Pantothenate and CoA biosynthesis in an organism or community that the file does not name
Subsystem of GEM_ADVE_OB3b_pMMO_UT (junwony/OB3b_GEM), a genome-scale metabolic model of an organism or community that the file does not name. It holds 11 reactions and 9 genes.
The model file names no subsystems; reactions are grouped by the subsystem or pathway that their identifiers have in BiGG, VMH, KEGG or MetaCyc, so a group may be only a fragment of its pathway.

1. CoA:apo-[acyl-carrier-protein] pantetheinephosphotransferase (rxn06023_c0), EC 2.7.8.-, 2.7.8.7
   CoA + apo-ACP <=> Adenosine 3-5-bisphosphate + ACP  (cytosol)
   Genes: ADVE02_v2_12310

2. ATP:pantothenate 4'-phosphotransferase (rxn12510_c0), EC 2.7.1.33
   ATP + PAN <=> ADP + H+ + 4-phosphopantothenate  (cytosol)
   Genes: ADVE02_v2_13551

3. (R)-4'-Phosphopantothenate:L-cysteine ligase (rxn09177_c0), EC 6.3.2.5
   CTP + L-Cysteine + 4-phosphopantothenate => PPi + CMP + 2 H+ + (R)-4'-Phosphopantothenoyl-L-cysteine  (cytosol)
   Genes: ADVE02_v2_10659

4. N-[(R)-4'-Phosphopantothenoyl]-L-cysteine carboxy-lyase (rxn02341_c0), EC 4.1.1.36
   H+ + (R)-4'-Phosphopantothenoyl-L-cysteine => CO2 + Phosphopantetheine  (cytosol)
   Genes: ADVE02_v2_10659

5. ATP:pantetheine-4'-phosphate adenylyltransferase (rxn02175_c0), EC 2.7.7.3
   ATP + Phosphopantetheine <=> PPi + Dephospho-CoA  (cytosol)
   Genes: ADVE02_v2_10345

6. ATP:dephospho-CoA 3'-phosphotransferase (rxn00100_c0), EC 2.7.1.24
   ATP + Dephospho-CoA => ADP + CoA + H+  (cytosol)
   Genes: ADVE02_v2_12443

7. (R)-4'-Phosphopantothenate:L-cysteine ligase (rxn12512_c0), EC 6.3.2.5, 6.3.2.51
   ATP + L-Cysteine + 4-phosphopantothenate => PPi + AMP + 2 H+ + (R)-4'-Phosphopantothenoyl-L-cysteine  (cytosol)
   Genes: ADVE02_v2_10659

8. (R)-Pantoate:NADP+ 2-oxidoreductase (rxn01790_c0), EC 1.1.1.169
   NADP + Pantoate <=> NADPH + H+ + 2-Dehydropantoate  (cytosol)
   Genes: ADVE02_v2_13727 or ADVE02_v2_10411

9. 5,10-Methylenetetrahydrofolate:3-methyl-2-oxobutanoate hydroxymethyltransferase (rxn00912_c0), EC 2.1.2.11
   H2O + 3-Methyl-2-oxobutanoate + 5-10-Methylenetetrahydrofolate <=> Tetrahydrofolate + 2-Dehydropantoate  (cytosol)
   Genes: ADVE02_v2_12291

10. 2,3-Dihydroxy-3-methylbutanoate:NADP+ oxidoreductase (isomerizing) (rxn02186_c0), EC 1.1.1.86
   NADPH + H+ + ALCTT <=> NADP + 2,3-Dihydroxy-isovalerate  (cytosol)
   Genes: ADVE02_v2_13727

11. 2,3-Dihydroxy-3-methylbutanoate hydro-lyase (rxn00898_c0), EC 4.2.1.9
   2,3-Dihydroxy-isovalerate => H2O + 3-Methyl-2-oxobutanoate  (cytosol)
   Genes: ADVE02_v2_14345